# Cardiolipin Biosynthesis CL(a-13:0/15:0/i-15:0/i-20:0) (SMP0232196)

Organism: Homo sapiens
Category: Metabolite Pathway / Metabolic

## Description
Cardiolipin (CL) is an important component of the inner mitochondrial membrane where it constitutes about 20% of the total lipid composition. It is essential for the optimal function of numerous enzymes that are involved in mitochondrial energy metabolism (Wikipedia). Cardiolipin biosynthesis occurs mainly in the mitochondria, but there also exists an alternative synthesis route for CDP-diacylglycerol that takes place in the endoplasmic reticulum. This second route may supplement this pathway. All membrane-localized enzymes are coloured dark green in the image. First, dihydroxyacetone phosphate (or glycerone phosphate) from glycolysis is used by the cytosolic enzyme glycerol-3-phosphate dehydrogenase [NAD(+)] to synthesize sn-glycerol 3-phosphate. Second, the mitochondrial outer membrane enzyme glycerol-3-phosphate acyltransferase esterifies an acyl-group to the sn-1 position of sn-glycerol 3-phosphate to form 1-acyl-sn-glycerol 3-phosphate (lysophosphatidic acid or LPA). Third, the enzyme 1-acyl-sn-glycerol-3-phosphate acyltransferase converts LPA into phosphatidic acid (PA or 1,2-diacyl-sn-glycerol 3-phosphate) by esterifying an acyl-group to the sn-2 position of the glycerol backbone. PA is then transferred to the inner mitochondrial membrane to continue cardiolipin synthesis. Fourth, magnesium-dependent phosphatidate cytidylyltransferase catalyzes the conversion of PA into CDP-diacylglycerol. Fifth, CDP-diacylglycerol--glycerol-3-phosphate 3-phosphatidyltransferase synthesizes phosphatidylglycerophosphate (PGP). Sixth, phosphatidylglycerophosphatase and protein-tyrosine phosphatase dephosphorylates PGP to form phosphatidylglycerol (PG). Last, cardiolipin synthase catalyzes the synthesis of cardiolipin by transferring a phosphatidyl group from a second CDP-diacylglycerol to PG. It requires a divalent metal cation cofactor.

## Proteins
Glycerol-3-phosphate dehydrogenase [NAD(+)], cytoplasmic (GPD1, P21695); 1-Acyl-sn-glycerol-3-phosphate acyltransferase epsilon (AGPAT5, Q9NUQ2); Phosphatidate cytidylyltransferase 2 (CDS2, O95674); CDP-diacylglycerol--glycerol-3-phosphate 3-phosphatidyltransferase, mitochondrial (PGS1, Q32NB8); Phosphatidylglycerophosphatase and protein-tyrosine phosphatase 1 (PTPMT1, Q8WUK0); Cardiolipin synthase (CRLS1, Q9UJA2); Glycerol-3-phosphate acyltransferase

## Genes in the diagram
GPAM

## Metabolites
Anteisotridecanoyl-CoA; CDP-DG(i-15:0/i-20:0); Coenzyme A; Cytidine monophosphate; Cytidine triphosphate; Dihydroxyacetone phosphate; Glycerol 3-phosphate; Hydrogen Ion; LysoPA(a-13:0/0:0); NAD; NADH; Pentadecanoyl-CoA; PG(16:0/16:0); Phosphate; Pyrophosphate; Water

## Reactions among these elements
1. Dihydroxyacetone phosphate + NADH => Glycerol 3-phosphate + NAD; enzyme: Glycerol-3-phosphate dehydrogenase [NAD(+)], cytoplasmic (GPD1)
2. Anteisotridecanoyl-CoA + Glycerol 3-phosphate => Coenzyme A + LysoPA(a-13:0/0:0); enzyme: Glycerol-3-phosphate acyltransferase (GPAM)

## References
PMID 16678169, PMID 21173190, PMID 22409430, PMID 18238778, PMID 16460752, PMID 24549054, PMID 7772607, PMID 14702039, PMID 17974005